Xenobiotics metabolism in Homo sapiens
Subsystem of blankName (QuantitativeBiology/ai-hackathon-humangem), a genome-scale metabolic model of Homo sapiens. It holds 158 reactions and 110 genes.

reaction | equation | compartment | EC | gene rule | PMID
MAR06992: Benzpyrene, NADPH:oxygen oxidoreductase (RH-hydroxylating or -epoxidizing) | benzo[a]pyrene + H+ + NADPH + O2 → benzo[a]pyrene-9,10-oxide + H2O + NADP+ | cytosol | 1.14.14.1 | CYP3A43 or CYP3A5 or CYP2C18 or CYP1B1 or CYP2C9 or CYP2C8 or CYP1A1 or CYP3A4 or CYP3A7 or CYP2C19 | -
MAR06997 | benzo[a]pyrene-9,10-oxide → 9-hydroxybenzo[a]pyrene | cytosol | - | - | -
MAR07000: 9-hydroxybenzo[a]pyrene, NADPH:oxygen oxidoreductase (RH-hydroxylating or -epoxidizing) | 9-hydroxybenzo[a]pyrene + H+ + NADPH + O2 → 9-hydroxybenzo[a]pyrene-4,5-oxide + H2O + NADP+ | cytosol | 1.14.14.1 | CYP3A43 or CYP3A5 or CYP2C18 or CYP1B1 or CYP2C9 or CYP2C8 or CYP1A1 or CYP3A4 or CYP3A7 or CYP2C19 | -
MAR04033: Microsomal Epoxide Hydrolase | benzo[a]pyrene-9,10-oxide + H2O → 2 H+ + Benzo[A]Pyrene-9,10-Diol | cytosol | 3.3.2.9 | EPHX2 | -
MAR06993: Benzpyrene,NADPH:oxygen oxidoreductase (RH-hydroxylating or -epoxidizing) | benzo[a]pyrene + H+ + NADPH + O2 → benzo[a]pyrene-7,8-oxide + H2O + NADP+ | cytosol | 1.14.14.1 | CYP3A43 or CYP3A5 or CYP2C18 or CYP1B1 or CYP2C9 or CYP2C8 or CYP1A1 or CYP3A4 or CYP3A7 or CYP2C19 | -
MAR06996: benzo[a]pyrene-7,8-oxide hydrolase | benzo[a]pyrene-7,8-oxide + H2O ⇌ benzo[a]pyrene-7,8-diol | cytosol | 3.3.2.9 | EPHX1 | -
MAR06998: 7,8-dihydro-7-hydroxy-8-S-glutathionyl-benzo[a]pyrene hydrolase | benzo[a]pyrene-7,8-diol + GSH + H+ → 7,8-dihydro-7-hydroxy-8-S-glutathionyl-benzo[a]pyrene + H2O | cytosol | 2.5.1.18 | MGST1 or GSTO2 or GSTP1 or MGST2 or GSTM1 or GSTM5 or GSTM3 or MGST3 or GSTO1 or GSTM4 or GSTA4 or GSTA3 or GSTA5 or GSTK1 or GSTM2 or GSTA1 or GSTA2 | -
MAR06999: benzo[a]pyrene-7,8-diol, NADPH:oxygen oxidoreductase (RH-hydroxylating or -epoxidizing) | benzo[a]pyrene-7,8-diol + H+ + NADPH + O2 → benzo[a]pyrene-7,8-dihydrodiol-9,10-oxide + H2O + NADP+ | cytosol | 1.14.14.1 | CYP3A43 or CYP3A5 or CYP2C18 or CYP1B1 or CYP2C9 or CYP2C8 or CYP1A1 or CYP3A4 or CYP3A7 or CYP2C19 | -
MAR06994: benzpyrene,NADPH:oxygen oxidoreductase (RH-hydroxylating or -epoxidizing) | benzo[a]pyrene + H+ + NADPH + O2 → benzo[a]pyrene-4,5-oxide + H2O + NADP+ | cytosol | 1.14.14.1 | CYP3A43 or CYP3A5 or CYP2C18 or CYP1B1 or CYP2C9 or CYP2C8 or CYP1A1 or CYP3A4 or CYP3A7 or CYP2C19 | -
MAR06995: 4,5-dihydro-4-hydroxy-5-S-glutathionyl-benzo[a]pyrene glutathione-lyase (epoxide-forming) | 4,5-dihydro-4-hydroxy-5-S-glutathionyl-benzo[a]pyrene ⇌ benzo[a]pyrene-4,5-oxide + GSH + H+ | cytosol | 2.5.1.18 | MGST1 or GSTO2 or GSTP1 or MGST2 or GSTM1 or GSTM5 or GSTM3 or MGST3 or GSTO1 or GSTM4 or GSTA4 or GSTA3 or GSTA5 or GSTK1 or GSTM2 or GSTA1 or GSTA2 | -
MAR04027: Microsomal Epoxide Hydrolase | benzo[a]pyrene-4,5-oxide + H2O → 2 H+ + Benzo[A]Pyrene-4,5-Diol | cytosol | 3.3.2.9 | EPHX2 | -
MAR07003: (1R)-hydroxy-(2R)-glutathionyl-1,2-dihydronaphthalene glutathione-lyase (epoxide-forming) | (1R,2S)-naphthalene 1,2-oxide + GSH → (1R)-hydroxy-(2R)-glutathionyl-1,2-dihydronaphthalene + H+ | cytosol | 2.5.1.18 | MGST1 or GSTO2 or GSTP1 or MGST2 or GSTM1 or GSTM5 or GSTM3 or MGST3 or GSTO1 or GSTM4 or GSTA4 or GSTA3 or GSTA5 or GSTK1 or GSTM2 or GSTA1 or GSTA2 | -
MAR07013: (1S)-hydroxy-(2S)-glutathionyl-1,2-dihydronaphthalene glutathione-lyase (epoxide-forming) | (1S,2R)-naphthalene 1,2-oxide + GSH → (1S)-hydroxy-(2S)-glutathionyl-1,2-dihydronaphthalene + H+ | cytosol | 2.5.1.18 | MGST1 or GSTO2 or GSTP1 or MGST2 or GSTM1 or GSTM5 or GSTM3 or MGST3 or GSTO1 or GSTM4 or GSTA4 or GSTA3 or GSTA5 or GSTK1 or GSTM2 or GSTA1 or GSTA2 | -
MAR07022: glutathione-S-transferase | aflatoxin B1-exo-8,9-epoxide + GSH + H+ → aflatoxin B1-exo-8,9-epoxide-GSH | cytosol | 2.5.1.18 | MGST1 or GSTO2 or GSTP1 or MGST2 or GSTM1 or GSTM5 or GSTM3 or MGST3 or GSTO1 or GSTM4 or GSTA4 or GSTA3 or GSTA5 or GSTK1 or GSTM2 or GSTA1 or GSTA2 | -
MAR07029: trichloroethene:glutathione S-(1,2-dichlorovinyl)transferase | GSH + trichloroethene → hydrochloride + S-(1,2-dichlorovinyl)glutathione | cytosol | 2.5.1.18 | MGST1 or GSTO2 or GSTP1 or MGST2 or GSTM1 or GSTM5 or GSTM3 or MGST3 or GSTO1 or GSTM4 or GSTA4 or GSTA3 or GSTA5 or GSTK1 or GSTM2 or GSTA1 or GSTA2 | -
MAR07041: 3,4-dihydro-3-hydroxy-4-S-glutathionyl bromobenzene glutathione-lyase (epoxide-forming) | bromobenzene-3,4-oxide + GSH + H+ → 3,4-dihydro-3-hydroxy-4-S-glutathionyl bromobenzene | cytosol | 2.5.1.18 | MGST1 or GSTO2 or GSTP1 or MGST2 or GSTM1 or GSTM5 or GSTM3 or MGST3 or GSTO1 or GSTM4 or GSTA4 or GSTA3 or GSTA5 or GSTK1 or GSTM2 or GSTA1 or GSTA2 | -
MAR07050: 2,3-dihydro-2-S-glutathionyl-3-hydroxy bromobenzene glutathione-lyase (epoxide-forming) | bromobenzene-2,3-oxide + GSH + H+ → 2,3-dihydro-2-S-glutathionyl-3-hydroxy bromobenzene | cytosol | 2.5.1.18 | MGST1 or GSTO2 or GSTP1 or MGST2 or GSTM1 or GSTM5 or GSTM3 or MGST3 or GSTO1 or GSTM4 or GSTA4 or GSTA3 or GSTA5 or GSTK1 or GSTM2 or GSTA1 or GSTA2 | -
MAR07079: 1-nitro-5-hydroxy-6-glutathionyl-5,6-dihydronaphthalene glutathione-lyase (epoxide-forming) | 1-nitronaphthalene-5,6-oxide + GSH + H+ → 1-nitro-5-hydroxy-6-glutathionyl-5,6-dihydronaphthalene | cytosol | 2.5.1.18 | MGST1 or GSTO2 or GSTP1 or MGST2 or GSTM1 or GSTM5 or GSTM3 or MGST3 or GSTO1 or GSTM4 or GSTA4 or GSTA3 or GSTA5 or GSTK1 or GSTM2 or GSTA1 or GSTA2 | -
MAR07080: 1-nitro-5-glutathionyl-6-hydroxy-5,6-dihydronaphthalene glutathione-lyase (epoxide-forming) | 1-nitronaphthalene-5,6-oxide + GSH + H+ → 1-nitro-5-glutathionyl-6-hydroxy-5,6-dihydronaphthalene | cytosol | 2.5.1.18 | MGST1 or GSTO2 or GSTP1 or MGST2 or GSTM1 or GSTM5 or GSTM3 or MGST3 or GSTO1 or GSTM4 or GSTA4 or GSTA3 or GSTA5 or GSTK1 or GSTM2 or GSTA1 or GSTA2 | -
MAR07083: 1-nitro-7-hydroxy-8-glutathionyl-7,8-dihydronaphthalene glutathione-lyase (epoxide-forming) | 1-nitronaphthalene-7,8-oxide + GSH + H+ → 1-nitro-7-hydroxy-8-glutathionyl-7,8-dihydronaphthalene | cytosol | 2.5.1.18 | MGST1 or GSTO2 or GSTP1 or MGST2 or GSTM1 or GSTM5 or GSTM3 or MGST3 or GSTO1 or GSTM4 or GSTA4 or GSTA3 or GSTA5 or GSTK1 or GSTM2 or GSTA1 or GSTA2 | -
MAR07084: 1-nitro-7-glutathionyl-8-hydroxy-7,8-dihydronaphthalene glutathione-lyase (epoxide-forming) | 1-nitronaphthalene-7,8-oxide + GSH + H+ → 1-nitro-7-glutathionyl-8-hydroxy-7,8-dihydronaphthalene | cytosol | 2.5.1.18 | MGST1 or GSTO2 or GSTP1 or MGST2 or GSTM1 or GSTM5 or GSTM3 or MGST3 or GSTO1 or GSTM4 or GSTA4 or GSTA3 or GSTA5 or GSTK1 or GSTM2 or GSTA1 or GSTA2 | -
MAR07089: S-(2,2-dichloro-1-hydroxy)ethyl-glutathione 2,2-dichloroacetaldehyde-lyase (glutathione-forming) | 2,2-dichloroacetaldehyde + GSH + H+ → S-(2,2-dichloro-1-hydroxy)ethyl glutathione | cytosol | 2.5.1.18 | MGST1 or GSTO2 or GSTP1 or MGST2 or GSTM1 or GSTM5 or GSTM3 or MGST3 or GSTO1 or GSTM4 or GSTA4 or GSTA3 or GSTA5 or GSTK1 or GSTM2 or GSTA1 or GSTA2 | -
MAR07092: 1,1-dichloroethylene-epoxide:glutathione S-(chloroepoxyethyl)transferase [2-(S-glutathionyl)acetyl-chloride-forming] | 1,1-dichloroethylene epoxide + GSH → 2-(S-glutathionyl)acetyl chloride + hydrochloride | cytosol | 2.5.1.18 | MGST1 or GSTO2 or GSTP1 or MGST2 or GSTM1 or GSTM5 or GSTM3 or MGST3 or GSTO1 or GSTM4 or GSTA4 or GSTA3 or GSTA5 or GSTK1 or GSTM2 or GSTA1 or GSTA2 | -
MAR07093: 2-(S-glutathionyl)acetyl-chloride:glutathione 2-(S-glutathionyl)acetyltransferase | 2-(S-glutathionyl)acetyl chloride + GSH → 2-(S-glutathionyl)acetyl glutathione + hydrochloride | cytosol | 2.5.1.18 | MGST1 or GSTO2 or GSTP1 or MGST2 or GSTM1 or GSTM5 or GSTM3 or MGST3 or GSTO1 or GSTM4 or GSTA4 or GSTA3 or GSTA5 or GSTK1 or GSTM2 or GSTA1 or GSTA2 | -
MAR07095 | 2-(S-glutathionyl)acetyl glutathione + H2O → 2-S-glutathionyl acetate + GSH | cytosol | - | - | -
MAR07097: chloroacetyl-chloride:glutathione S-chloroacetyltransferase | chloroacetyl chloride + GSH → hydrochloride + S-(2-chloroacetyl)glutathione | cytosol | 2.5.1.18 | MGST1 or GSTO2 or GSTP1 or MGST2 or GSTM1 or GSTM5 or GSTM3 or MGST3 or GSTO1 or GSTM4 or GSTA4 or GSTA3 or GSTA5 or GSTK1 or GSTM2 or GSTA1 or GSTA2 | -
MAR07100: 2-bromoacetaldehyde:glutathione S-(formylmethyl)transferase | 2-bromoacetaldehyde + GSH → 2 H+ + hydrobromic acid + S-(formylmethyl)glutathione | cytosol | 2.5.1.18 | MGST1 or GSTO2 or GSTP1 or MGST2 or GSTM1 or GSTM5 or GSTM3 or MGST3 or GSTO1 or GSTM4 or GSTA4 or GSTA3 or GSTA5 or GSTK1 or GSTM2 or GSTA1 or GSTA2 | -
MAR07106 | 3 H+ + S-(formylmethyl)glutathione → S-(2-hydroxyethyl)glutathione | cytosol | - | - | -
MAR07103: 1,2-dibromoethane:glutathione ethylenetransferase (episulfonium-forming) | 1,2-dibromoethane + GSH → glutathione episulfonium ion + 2 H+ + 2 hydrobromic acid | cytosol | - | MGST1 or GSTO2 or GSTP1 or MGST2 or GSTT2B or GSTM1 or GSTM5 or GSTM3 or MGST3 or GSTO1 or GSTM4 or GSTA4 or GSTA3 or GSTA5 or GSTK1 or GSTM2 or GSTA1 or GSTA2 | -
MAR07104 | glutathione episulfonium ion + H2O → S-(2-hydroxyethyl)glutathione | cytosol | - | - | -
MAR07094 | 2-(S-glutathionyl)acetyl chloride + H2O → 2-S-glutathionyl acetate + chloride + H+ | cytosol | - | - | -
MAR06535: chloride:hydrogen-peroxide oxidoreductase (hypochlorite-forming) | H2O + hypochlorite ⇌ chloride + H+ + H2O2 | cytosol | 1.11.1.7 | PRDX6 or EPX or PXDN or LPO | 10753880
MAR07001: naphthalene, NADPH:oxygen oxidoreductase (RH-hydroxylating or -epoxidizing) | H+ + NADPH + naphthalene + O2 → (1R,2S)-naphthalene 1,2-oxide + H2O + NADP+ | cytosol | 1.14.14.1 | CYP3A43 or CYP3A5 or CYP2C18 or CYP1B1 or CYP2C9 or CYP2C8 or CYP1A1 or CYP3A4 or CYP3A7 or CYP2C19 | -
MAR07004: (1R,2S)-naphthalene 1,2-oxide hydrolase | (1R,2S)-naphthalene 1,2-oxide + H2O → 1,2-dihydronaphthalene-1,2-diol | cytosol | 3.3.2.9 | EPHX1 | -
MAR07005: 1,2-Dihydronaphthalene-1,2-diol dehydrogenase | 1,2-dihydronaphthalene-1,2-diol + NADP+ → H+ + NADPH + naphthalene-1,2-diol | cytosol | 1.3.1.20 | DHDH or AKR1C2 or AKR1C1 or AKR1C3 or AKR1C4 | -
MAR07006 | naphthalene-1,2-diol → 1,2-naphthoquinone + 2 H+ | cytosol | - | - | -
MAR07007: 1,2-Dihydronaphthalene-1,2-diol, NADPH:oxygen oxidoreductase (RH-hydroxylating or -epoxidizing) | 1,2-dihydronaphthalene-1,2-diol + H+ + NADPH + O2 → 1,2-dihydroxy-3,4-epoxy-1,2,3,4-tetrahydronaphthalene + H2O + NADP+ | cytosol | - | - | -
MAR07008 | (1R,2S)-naphthalene 1,2-oxide → 1-naphthol | cytosol | - | - | -
MAR07009 | 1-naphthol + H+ + NADPH + O2 → 1,4-dihydroxynaphthalene + H2O + NADP+ | cytosol | - | - | -
MAR07010 | 1,4-dihydroxynaphthalene → 1,4-naphthoquinone + 2 H+ | cytosol | - | - | -
MAR07011 | (1R,2S)-naphthalene 1,2-oxide → 2-naphthol | cytosol | - | - | -
MAR07012: beta-Naphthol, NADPH:oxygen oxidoreductase (RH-hydroxylating or -epoxidizing) | 2-naphthol + H+ + NADPH + O2 → H2O + NADP+ + naphthalene-1,2-diol | cytosol | - | - | -
MAR07002: Naphthalene, NADPH:oxygen oxidoreductase (RH-hydroxylating or -epoxidizing) | H+ + NADPH + naphthalene + O2 → (1S,2R)-naphthalene 1,2-oxide + H2O + NADP+ | cytosol | 1.14.14.1 | CYP3A43 or CYP3A5 or CYP2C18 or CYP1B1 or CYP2C9 or CYP2C8 or CYP1A1 or CYP3A4 or CYP3A7 or CYP2C19 | -
MAR07014: (1S,2R)-naphthalene 1,2-oxide hydrolase | (1S,2R)-naphthalene 1,2-oxide + H2O → 1,2-dihydronaphthalene-1,2-diol | cytosol | 3.3.2.9 | EPHX1 | -
MAR07015 | (1S,2R)-naphthalene 1,2-oxide → 1-naphthol | cytosol | - | - | -
MAR07016 | (1S,2R)-naphthalene 1,2-oxide → 2-naphthol | cytosol | - | - | -
MAR07017 | aflatoxin B1 + H+ + NADPH + O2 → aflatoxin Q1 + H2O + NADP+ | cytosol | 1.14.14.1 | CYP3A43 or CYP3A5 or CYP2C18 or CYP1B1 or CYP2C9 or CYP2C8 or CYP1A1 or CYP3A4 or CYP3A7 or CYP2C19 | -
MAR07018 | aflatoxin B1 + H+ + NADPH + O2 → aflatoxin M1 + H2O + NADP+ | cytosol | 1.14.14.1 | CYP1A2 | -
MAR07019 | aflatoxin M1 + H+ + NADPH + O2 ⇌ aflatoxin M1-8,9-epoxide + H2O + NADP+ | cytosol | 1.14.14.1 | CYP3A43 or CYP3A5 or CYP2C18 or CYP1B1 or CYP2C9 or CYP2C8 or CYP1A1 or CYP3A4 or CYP3A7 or CYP2C19 | -
MAR07020 | aflatoxin B1 + H+ + NADPH + O2 → aflatoxin B1-endo-8,9-epoxide + H2O + NADP+ | cytosol | 1.14.14.1 | CYP1A2 | -
MAR07021 | aflatoxin B1 + H+ + NADPH + O2 → aflatoxin B1-exo-8,9-epoxide + H2O + NADP+ | cytosol | 1.14.14.1 | CYP3A43 or CYP3A5 or CYP2C18 or CYP1B1 or CYP2C9 or CYP2C8 or CYP1A1 or CYP3A4 or CYP3A7 or CYP2C19 | -
MAR07023: epoxide hydrolase | aflatoxin B1-exo-8,9-epoxide + H2O → aflatoxin B1 diol | cytosol | 3.3.2.9 | EPHX1 | -
MAR07024 | aflatoxin B1 diol → aflatoxin B1 dialdehyde + H+ | cytosol | - | - | -
MAR07025 | aflatoxin B1 dialdehyde + 2 H+ → 1,2,3,4-tetrahydro-alpha,7-dihydroxy-beta-(hydroxymethyl)-9-methoxy-3,4-dioxocyclopenta[c][1]benzopyran-6-propanal | cytosol | 1.1.1.11 | AKR7A2 or AKR7A3 | -
MAR07026 | 1,2,3,4-tetrahydro-alpha,7-dihydroxy-beta-(hydroxymethyl)-9-methoxy-3,4-dioxocyclopenta[c][1]benzopyran-6-propanal + 3 H+ → 6-[2,3-dihydroxy-1-(hydroxymethyl)propyl]-1,2-dihydro-7-hydroxy-9-methoxy-cyclopenta[c][1]benzopyran-3,4-dione | cytosol | 1.1.1.11 | AKR7A2 or AKR7A3 | -
MAR07027 | aflatoxin B1 dialdehyde + 2 H+ → alpha-(1,2-dihydroxyethyl)-1,2,3,4-tetrahydro-7-hydroxy-9-methoxy-3,4-dioxocyclopenta[c][1]benzopyran-6-acetaldehyde | cytosol | 1.1.1.11 | AKR7A2 or AKR7A3 | -
MAR07028 | alpha-(1,2-dihydroxyethyl)-1,2,3,4-tetrahydro-7-hydroxy-9-methoxy-3,4-dioxocyclopenta[c][1]benzopyran-6-acetaldehyde + 3 H+ → 6-[2,3-dihydroxy-1-(hydroxymethyl)propyl]-1,2-dihydro-7-hydroxy-9-methoxy-cyclopenta[c][1]benzopyran-3,4-dione | cytosol | 1.1.1.11 | AKR7A2 or AKR7A3 | -
MAR07030: trichloroethene, NADPH:oxygen oxidoreductase (RH-hydroxylating or -epoxidizing) | H+ + NADPH + O2 + trichloroethene → H2O + NADP+ + TAG epoxide | cytosol | 1.14.14.1 | CYP3A43 or CYP3A5 or CYP2C18 or CYP1B1 or CYP2C9 or CYP2C8 or CYP1A1 or CYP3A4 or CYP3A7 or CYP2C19 | -
MAR07031 | TAG epoxide → dichloroacetyl chloride | cytosol | - | - | -
MAR07032 | dichloroacetyl chloride + 2 NADPH + O2 → chloride + dichloroacetate + H2O + 2 NADP+ | cytosol | - | - | -
MAR07033: trichloroethene, NADPH:oxygen oxidoreductase (RH-hydroxylating or -epoxidizing) | H+ + NADPH + O2 + trichloroethene → chloral + H2O + NADP+ | cytosol | 1.14.14.1 | CYP3A43 or CYP3A5 or CYP2C18 or CYP1B1 or CYP2C9 or CYP2C8 or CYP1A1 or CYP3A4 or CYP3A7 or CYP2C19 | -
MAR07034 | chloral + H2O → chloral hydrate | cytosol | - | - | -
MAR07035: Chloral:NAD(P)+ oxidoreductase | chloral hydrate + NAD+ → 2 H+ + NADH + trichloroacetate | cytosol | 1.2.1.5 | ALDH3B1 or ALDH3A1 or ALDH3B2 or ALDH1A3 | -
MAR07037 | NADPH + trichloroacetate → chloride + dichloroacetate + NADP+ | cytosol | - | - | -
MAR07038: trichloroethanol:NAD+ oxidoreductase | chloral hydrate + H+ + NADH → H2O + NAD+ + trichloroethanol | cytosol | 1.1.1.1 | ADHFE1 or ADH6 or ADH1A or ADH7 or ADH1B or ADH5 or ADH4 or ADH1C | -
MAR07036: trichloroethanol, NADPH:oxygen oxidoreductase (RH-hydroxylating or -epoxidizing) | H+ + 2 NADPH + 2 O2 + trichloroethanol → 3 H2O + 2 NADP+ + trichloroacetate | cytosol | 1.14.14.1 | CYP3A43 or CYP3A5 or CYP2C18 or CYP1B1 or CYP2C9 or CYP2C8 or CYP1A1 or CYP3A4 or CYP3A7 or CYP2C19 | -
MAR07039: UDP-glucuronate beta-D-glucuronosyltransferase | trichloroethanol + UDP-glucuronate → H+ + trichloroethanol glucuronide + UDP | cytosol | 2.4.1.17 | UGT2B10 or UGT2A3 or UGT2B28 or UGT3A1 or UGT2B4 or UGT1A6 or UGT3A2 or UGT2B7 or UGT2A1 or UGT2B15 or UGT2B17 or UGT2B11 or UGT1A5 or UGT1A9 or UGT1A1 or UGT1A8 or UGT1A10 or UGT1A3 or UGT1A7 or UGT1A4 | -
MAR07040: bromobenzene, NADPH:oxygen oxidoreductase (RH-hydroxylating or -epoxidizing) | bromobenzene + H+ + NADPH + O2 → bromobenzene-3,4-oxide + H2O + NADP+ | cytosol | 1.14.14.1 | CYP3A43 or CYP3A5 or CYP2C18 or CYP1B1 or CYP2C9 or CYP2C8 or CYP1A1 or CYP3A4 or CYP3A7 or CYP2C19 | -
MAR07042: bromobenzene-3,4-oxide hydrolase | bromobenzene-3,4-oxide + H2O → bromobenzene-3,4-dihydrodiol | cytosol | 3.3.2.9 | EPHX1 | -
MAR07047 | bromobenzene-3,4-dihydrodiol → 4-bromocatechol + 2 H+ | cytosol | - | - | -
MAR07046 | 4-bromocatechol → 4-bromo-3,5-cyclohexadiene-1,2-dione + 2 H+ | cytosol | - | - | -
MAR07043 | bromobenzene-3,4-oxide → 4-bromophenol | cytosol | - | - | -
MAR07044: 4-bromophenol, NADPH:oxygen oxidoreductase (RH-hydroxylating or -epoxidizing) | 4-bromophenol + H+ + NADPH + O2 → 4-bromophenol-2,3-epoxide + H2O + NADP+ | cytosol | 1.14.14.1 | CYP2E1 | -
MAR07045 | 4-bromophenol-2,3-epoxide → 4-bromocatechol | cytosol | - | - | -
MAR07048: bromobenzene, NADPH:oxygen oxidoreductase (RH-hydroxylating or -epoxidizing) | bromobenzene + H+ + NADPH + O2 ⇌ bromobenzene-2,3-oxide + H2O + NADP+ | cytosol | 1.14.14.1 | CYP3A43 or CYP3A5 or CYP2C18 or CYP1B1 or CYP2C9 or CYP2C8 or CYP1A1 or CYP3A4 or CYP3A7 or CYP2C19 | -
MAR07049 | 2-bromophenol ⇌ bromobenzene-2,3-oxide | cytosol | - | - | -
MAR07051: bromobenzene-2,3-oxide hydrolase | bromobenzene-2,3-oxide + H2O → bromobenzene-2,3-dihydrodiol | cytosol | 3.3.2.9 | EPHX1 | -
MAR07052 | 7,12-dimethylbenz[a]anthracene + H+ + NADPH + O2 → 1a,11b-dihydro-4,9-dimethylbenz[a]anthra[3,4-b]oxirene + H2O + NADP+ | cytosol | 1.14.14.1 | CYP1B1 | -
MAR07055: microsomal epoxide hydrolase | 1a,11b-dihydro-4,9-dimethylbenz[a]anthra[3,4-b]oxirene + H2O → trans-3,4-dihydro-3,4-dihydroxy-7,12-dimethylbenz[a]anthracene | cytosol | 3.3.2.9 | EPHX1 | -
MAR07056 | H+ + NADPH + O2 + trans-3,4-dihydro-3,4-dihydroxy-7,12-dimethylbenz[a]anthracene → (1aalpha,2beta,3alpha,11calpha)-1a,2,3,11c-tetrahydro-6,11-dimethylbenzo[6,7]phenanthro[3,4-b]oxirene-2,3-diol + H2O + NADP+ | cytosol | 1.14.14.1 | CYP3A43 or CYP3A5 or CYP2C18 or CYP1B1 or CYP2C9 or CYP2C8 or CYP1A1 or CYP3A4 or CYP3A7 or CYP2C19 | -
MAR07053 | 7,12-dimethylbenz[a]anthracene + H+ + NADPH + O2 → 7-hydroxymethyl-12-methylbenz[a]anthracene + H2O + NADP+ | cytosol | 1.14.14.1 | CYP3A43 or CYP3A5 or CYP2C18 or CYP1B1 or CYP2C9 or CYP2C8 or CYP1A1 or CYP3A4 or CYP3A7 or CYP2C19 | -
MAR07057: 3'-phosphoadenylyl-sulfate:7-hydroxymethyl-12-methylbenz[a]anthracene sulfotransferase | 7-hydroxymethyl-12-methylbenz[a]anthracene + PAPS → 7-hydroxymethyl-12-methylbenz[a]anthracene sulfate + PAP | cytosol | 2.8.2.14 | SULT2A1 | -
MAR07054 | 7,12-dimethylbenz[a]anthracene + H+ + NADPH + O2 → 7,12-dimethylbenz[a]anthracene 5,6-oxide + H2O + NADP+ | cytosol | 1.14.14.1 | CYP3A43 or CYP3A5 or CYP2C18 or CYP1B1 or CYP2C9 or CYP2C8 or CYP1A1 or CYP3A4 or CYP3A7 or CYP2C19 | -
MAR07058: microsomal epoxide hydrolase | 7,12-dimethylbenz[a]anthracene 5,6-oxide + H2O → trans-5,6-dihydro-5,6-dihydroxy-7,12-dimethylbenz[a]anthracene | cytosol | 3.3.2.9 | EPHX1 | -
MAR07059: carbonyl reductase | 4-(n-nitrosomethylamino)-1-(3-pyridyl)-1-butanone + H+ + NADPH → 4-(methylnitrosamino)-1-(3-pyridyl)-1-butanol + NADP+ | cytosol | 1.1.1.146, 1.1.1.184, 1.3.1.20 | DHDH or HSD11B1 or AKR1C2 or CBR1 or CBR3 or AKR1C1 or AKR1C3 or AKR1C4 | -
MAR07063 | 4-(methylnitrosamino)-1-(3-pyridyl)-1-butanol + H+ + NADPH + O2 → 1-(methylnitrosoamino)-4-(3-pyridinyl)-1,4-butanediol + H2O + NADP+ | cytosol | - | CYP2A13 | -
MAR07073 | 1-(methylnitrosoamino)-4-(3-pyridinyl)-1,4-butanediol → 5-(3-pyridyl)-2-hydroxytetrahydrofuran + N-nitrosomethanamine | cytosol | - | - | -
MAR07074 | 5-(3-pyridyl)-2-hydroxytetrahydrofuran + NADPH + O2 → gamma-hydroxy-3-pyridinebutanoate + H2O + NADP+ | cytosol | - | - | -
MAR07064 | 4-(methylnitrosamino)-1-(3-pyridyl)-1-butanol + H+ + NADPH + O2 → alpha-[3-[(hydroxymethyl)nitrosoamino]propyl]-3-pyridinemethanol + H2O + NADP+ | cytosol | - | CYP2A13 | -
MAR07077 | alpha-[3-[(hydroxymethyl)nitrosoamino]propyl]-3-pyridinemethanol → alpha-[3-(nitrosoamino)propyl]-3-pyridinemethanol + formaldehyde | cytosol | - | - | -
MAR07075 | alpha-[3-(nitrosoamino)propyl]-3-pyridinemethanol → 1-(3-pyridinyl)-1,4-butanediol + nitrogen | cytosol | - | - | -
MAR07076 | 1-(3-pyridinyl)-1,4-butanediol + NADPH + O2 → gamma-hydroxy-3-pyridinebutanoate + 2 H+ + H2O + NADP+ | cytosol | - | - | -
MAR07065 | 4-(methylnitrosamino)-1-(3-pyridyl)-1-butanol + UDP-glucuronate → 4-(methylnitrosamino)-1-(3-pyridyl)-1-butanol glucuronide + UDP | cytosol | 2.4.1.17 | UGT2B10 or UGT2A3 or UGT2B28 or UGT3A1 or UGT2B4 or UGT1A6 or UGT3A2 or UGT2B7 or UGT2A1 or UGT2B15 or UGT2B17 or UGT2B11 or UGT1A5 or UGT1A9 or UGT1A1 or UGT1A8 or UGT1A10 or UGT1A3 or UGT1A7 or UGT1A4 | -
MAR07066 | 4-(methylnitrosamino)-1-(3-pyridyl)-1-butanol + UDP-glucuronate → NNAL-N-glucuronide + UDP | cytosol | 2.4.1.17 | UGT2B10 or UGT2A3 or UGT2B28 or UGT3A1 or UGT2B4 or UGT1A6 or UGT3A2 or UGT2B7 or UGT2A1 or UGT2B15 or UGT2B17 or UGT2B11 or UGT1A5 or UGT1A9 or UGT1A1 or UGT1A8 or UGT1A10 or UGT1A3 or UGT1A7 or UGT1A4 | -
MAR07067 | 4-(methylnitrosamino)-1-(3-pyridyl)-1-butanol + H+ + NADPH + O2 → 4-(methylnitrosamino)-1-(3-pyridyl-N-oxide)-1-butanol + H2O + NADP+ | cytosol | - | - | -
MAR07060 | 4-(n-nitrosomethylamino)-1-(3-pyridyl)-1-butanone + H+ + NADPH + O2 → 4-[(hydroxymethyl)nitrosoamino]-1-(3-pyridinyl)-1-butanone + H2O + NADP+ | cytosol | 1.14.14.1 | CYP3A43 or CYP3A5 or CYP2C18 or CYP1B1 or CYP2C9 or CYP2C8 or CYP1A1 or CYP3A4 or CYP3A7 or CYP2C19 | -
MAR07068 | 4-[(hydroxymethyl)nitrosoamino]-1-(3-pyridinyl)-1-butanone → 4-(nitrosoamino)-1-(3-pyridinyl)-1-butanone + formaldehyde | cytosol | - | - | -
MAR07069 | 4-(nitrosoamino)-1-(3-pyridinyl)-1-butanone → 4-hydroxy-1-(3-pyridinyl)-1-butanone + nitrogen | cytosol | - | - | -
MAR07070 | 4-hydroxy-1-(3-pyridinyl)-1-butanone + NADPH + O2 → 3-succinoylpyridine + H+ + H2O + NADP+ | cytosol | - | - | -
MAR07061 | 4-(n-nitrosomethylamino)-1-(3-pyridyl)-1-butanone + H+ + NADPH + O2 → 4-hydroxy-4-(methylnitrosoamino)-1-(3-pyridinyl)-1-butanone + H2O + NADP+ | cytosol | 1.14.14.1 | CYP2D6 or CYP2E1 or CYP2A13 or CYP2A7 or CYP2A6 | -
MAR07071 | 4-hydroxy-4-(methylnitrosoamino)-1-(3-pyridinyl)-1-butanone → 4-oxo-1-(3-pyridyl)-1-butanone + N-nitrosomethanamine | cytosol | - | - | -
MAR07072 | 4-oxo-1-(3-pyridyl)-1-butanone + H+ + NADPH + O2 → 3-succinoylpyridine + H2O + NADP+ | cytosol | - | - | -
MAR07062 | 4-(n-nitrosomethylamino)-1-(3-pyridyl)-1-butanone + H+ + NADPH + O2 → 4-(methylnitrosamino)-1-(1-oxido-3-pyridinyl)-1-butanone + H2O + NADP+ | cytosol | - | - | -
MAR07078: 1-nitronaphthalene, NADPH:oxygen oxidoreductase (RH-hydroxylating or -epoxidizing) | 1-nitronaphthalene + 2 H+ + NADPH + O2 → 1-nitronaphthalene-5,6-oxide + H2O + NADP+ | cytosol | 1.14.14.1 | CYP3A43 or CYP3A5 or CYP2C18 or CYP1B1 or CYP2C9 or CYP2C8 or CYP1A1 or CYP3A4 or CYP3A7 or CYP2C19 | -
MAR07081: 1-nitronaphthalene-5,6-oxide hydrolase | 1-nitronaphthalene-5,6-oxide + H2O → 1-nitro-5,6-dihydroxy-dihydronaphthalene | cytosol | 3.3.2.9 | EPHX1 | -
MAR07082: 1-nitronaphthalene, NADPH:oxygen oxidoreductase (RH-hydroxylating or -epoxidizing) | 1-nitronaphthalene + 2 H+ + NADPH + O2 → 1-nitronaphthalene-7,8-oxide + H2O + NADP+ | cytosol | 1.14.14.1 | CYP3A43 or CYP3A5 or CYP2C18 or CYP1B1 or CYP2C9 or CYP2C8 or CYP1A1 or CYP3A4 or CYP3A7 or CYP2C19 | -
MAR07085 | 1-nitronaphthalene + 3 H+ → 1-nitrosonaphthalene + H2O | cytosol | - | - | -
MAR07086 | 1-nitrosonaphthalene + 2 H+ → N-hydroxy-1-aminonaphthalene | cytosol | - | - | -
MAR07087 | 2 H+ + N-hydroxy-1-aminonaphthalene → 1-naphthylamine + H2O | cytosol | - | - | -
MAR07088: 1,1-dichloroethylene, NADPH:oxygen oxidoreductase (RH-hydroxylating or -epoxidizing) | 1,1-dichloroethylene + H+ + NADPH + O2 → 2,2-dichloroacetaldehyde + H2O + NADP+ | cytosol | 1.14.14.1 | CYP3A43 or CYP3A5 or CYP2C18 or CYP1B1 or CYP2C9 or CYP2C8 or CYP1A1 or CYP3A4 or CYP3A7 or CYP2C19 | -
MAR07090 | 2,2-dichloroacetaldehyde + H2O → 2,2-dichloro-1,1-ethanediol | cytosol | - | - | -
MAR07091: 1,1-dichloroethylene, NADPH:oxygen oxidoreductase (RH-hydroxylating or -epoxidizing) | 1,1-dichloroethylene + H+ + NADPH + O2 → 1,1-dichloroethylene epoxide + H2O + NADP+ | cytosol | 1.14.14.1 | CYP3A43 or CYP3A5 or CYP2C18 or CYP1B1 or CYP2C9 or CYP2C8 or CYP1A1 or CYP3A4 or CYP3A7 or CYP2C19 | -
MAR07096: 1,1-dichloroethylene, NADPH:oxygen oxidoreductase (RH-hydroxylating or -epoxidizing) | 1,1-dichloroethylene + H+ + NADPH + O2 → chloroacetyl chloride + H2O + NADP+ | cytosol | 1.14.14.1 | CYP3A43 or CYP3A5 or CYP2C18 or CYP1B1 or CYP2C9 or CYP2C8 or CYP1A1 or CYP3A4 or CYP3A7 or CYP2C19 | -
MAR07098 | chloroacetyl chloride + H2O → chloride + chloroacetic acid + 2 H+ | cytosol | - | - | -
MAR07099: 1,2-dibromoethane,NADPH:oxygen oxidoreductase (RH-hydroxylating or -epoxidizing) | 1,2-dibromoethane + NADPH + O2 → 2-bromoacetaldehyde + H2O + hydrobromic acid + NADP+ | cytosol | 1.14.14.1 | CYP2E1 | -
MAR07688 | PAPS + PNP → 4-nitrophenyl-sulfate + H+ + PAP | cytosol | 2.8.2.1 | SULT1A1 or SULT1A2 or SULT1A4 or SULT1A3 | -
MAR08032 | debrisoquin + H+ + NADPH + O2 → 4-hydroxy-debrisoquine + H2O + NADP+ | cytosol | 1.14.13.- | CYP2C9 or CYP2C19 | -
MAR08034 | H+ + NADPH + O2 + PNP → 4-nitrocatechol + H2O + NADP+ | cytosol | 1.14.13.- | CYP2E1 | -
MAR08036 | H+ + lauric acid + NADPH + O2 → 12-hydroxydodecanoic acid + H2O + NADP+ | cytosol | 1.14.15.3 | CYP4A22 or CYP4A11 | -
MAR08037 | H+ + myristic acid + NADPH + O2 → 14-hydroxytetradecanoic acid + H2O + NADP+ | cytosol | 1.14.15.3 | CYP4A22 or CYP4A11 | -
MAR08038: Hexadecanoic acid:fatty acid omega-hydroxylase | H+ + NADPH + O2 + palmitate → 16-hydroxyhexadecanoic acid + H2O + NADP+ | cytosol | 1.14.15.3 | CYP4A22 or CYP4A11 | -
MAR08040 | coumarin + H+ + NADPH + O2 → H2O + NADP+ + umbelliferone | cytosol | 1.14.14.1 | CYP2A13 or CYP2A7 or CYP2A6 | -
MAR08043 | antipyrine + H+ + NADPH + 0.5 O2 → edaravone + methanol + NADP+ | cytosol | 1.14.14.1 | CYP2C18 | -
MAR08046 | H+ + NADPH + O2 + omeprazole → 5-hydroxy-omeprazole + H2O + NADP+ | cytosol | 1.14.13.- | CYP2C19 | -
MAR08049 | H+ + NADPH + O2 + paclitaxel → 6-hydroxypaclitaxel + H2O + NADP+ | cytosol | 1.14.14.1 | CYP2C8 | -
MAR08052 | H+ + NADPH + O2 + tolbutamide → 4-hydroxy-tolbutamide + H2O + NADP+ | cytosol | 1.14.13.- | CYP2C9 | -
MAR08055 | H+ + NADPH + nifedipine + O2 → H2O + hydroxy-nifedipine + NADP+ | cytosol | 1.14.13.32 | CYP3A4 | -
MAR08059 | ebastine + H+ + NADPH + O2 → H2O + hydroxylated-ebastine + NADP+ | endoplasmic reticulum | 1.14.14.1 | CYP4F12 | -
MAR08596 | H+ + limonene + NADPH + O2 → (-)-trans-carveol + H2O + NADP+ | cytosol | 1.14.13.80 | CYP2C9 or CYP2C19 | -
MAR08598 | H+ + limonene + NADPH + O2 → H2O + NADP+ + perillyl alcohol | cytosol | - | CYP2C9 or CYP2C19 | -
MAR08601 | (+)-alpha-pinene + H+ + NADPH + O2 → alpha-pinene-oxide + H2O + NADP+ | cytosol | - | CYP2C9 or CYP2C19 | -
MAR06536 | H+ + hypochlorite + nitrite ⇌ H2O + nitryl-chloride | cytosol | 1.11.1.7 | PRDX6 or EPX or PXDN or LPO | 9450756
MAR09569: 4-nitrophenyl phosphate phosphohydrolase | 4-nitrophenyl-phosphate + H2O → Pi + PNP | extracellular | 3.1.3.1, 3.1.3.2, 3.1.3.41 | ALDH3B1 or ACP3 or ACP5 or ACP2 or ACP4 or PXYLP1 or ALPL or ACP6 or ALPP or ALPG or ALPI or ALDH1A3 | 11797369, 1730777, 388794
MAR04017: Unspecific Monooxygenase | benzo[a]pyrene + H+ + NADPH + O2 → H2O + NADP+ + Benzo[A]Pyrene-2,3-Oxide | cytosol | 1.14.14.1 | - | -
MAR04021: Microsomal Epoxide Hydrolase | H2O + Benzo[A]Pyrene-2,3-Oxide → Benzo[A]Pyrene-2,3-Diol | cytosol | 3.3.2.9 | EPHX2 | -
MAR04019: Unspecific Monooxygenase | H+ + NADPH + O2 + benzo[a]pyrene → H2O + NADP+ + Benzo[A]Pyrene-2,3-Oxide | endoplasmic reticulum | 1.14.14.1 | CYP3A43 or CYP2D6 or CYP3A5 or CYP2C18 or CYP2E1 or CYP2J2 or CYP19A1 or CYP1B1 or CYP2C9 or CYP2C8 or CYP1A1 or CYP1A2 or CYP4B1 or CYP3A4 or CYP3A7 or CYP2S1 or CYP4F11 or CYP4Z1 or CYP4F12 or CYP4X1 or CYP4F8 or CYP2B6 or CYP2F1 or CYP2A13 or CYP2A7 or CYP2A6 | -
MAR04023: Microsomal Epoxide Hydrolase | H2O + Benzo[A]Pyrene-2,3-Oxide → Benzo[A]Pyrene-2,3-Diol | endoplasmic reticulum | 3.3.2.9 | EPHX1 | -
MAR04025: Microsomal Epoxide Hydrolase | H2O + Benzo[A]Pyrene-2,3-Oxide → Benzo[A]Pyrene-2,3-Diol | peroxisome | 3.3.2.9 | EPHX2 | -
MAR04029: Microsomal Epoxide Hydrolase | H2O + benzo[a]pyrene-4,5-oxide → 2 H+ + Benzo[A]Pyrene-4,5-Diol | endoplasmic reticulum | 3.3.2.9 | EPHX1 | -
MAR04031: Microsomal Epoxide Hydrolase | H2O + benzo[a]pyrene-4,5-oxide → 2 H+ + Benzo[A]Pyrene-4,5-Diol | peroxisome | 3.3.2.9 | EPHX2 | -
MAR04035: Microsomal Epoxide Hydrolase | H2O + benzo[a]pyrene-9,10-oxide → 2 H+ + Benzo[A]Pyrene-9,10-Diol | endoplasmic reticulum | 3.3.2.9 | EPHX1 | -
MAR04037: Microsomal Epoxide Hydrolase | H2O + benzo[a]pyrene-9,10-oxide → 2 H+ + Benzo[A]Pyrene-9,10-Diol | peroxisome | 3.3.2.9 | EPHX2 | -
MAR04039: Unspecific Monooxygenase | 7,12-dimethylbenz[a]anthracene + H+ + NADPH + O2 → H2O + NADP+ + 7,12-Dimethylbenz[A]Anthracene-3,4-Oxide | cytosol | 1.14.14.1 | - | -
MAR04043: Microsomal Epoxide Hydrolase | H2O + 7,12-Dimethylbenz[A]Anthracene-3,4-Oxide → 7,12-Dimethylbenz[A]Anthracene-3,4-Diol | cytosol | 3.3.2.9 | EPHX2 | -
MAR04049: Unspecific Monooxygenase | H+ + NADPH + O2 + 7,12-Dimethylbenz[A]Anthracene-3,4-Diol → H2O + NADP+ + 7,12-Dimethylbenz[A]Anthracene-3,4-Diol-1,2-Epoxide | cytosol | 1.14.14.1 | - | -
MAR04041: Unspecific Monooxygenase | H+ + NADPH + O2 + 7,12-dimethylbenz[a]anthracene → H2O + NADP+ + 7,12-Dimethylbenz[A]Anthracene-3,4-Oxide | endoplasmic reticulum | 1.14.14.1 | CYP3A43 or CYP2D6 or CYP3A5 or CYP2C18 or CYP2E1 or CYP2J2 or CYP19A1 or CYP1B1 or CYP2C9 or CYP2C8 or CYP1A1 or CYP1A2 or CYP4B1 or CYP3A4 or CYP3A7 or CYP2S1 or CYP4F11 or CYP4Z1 or CYP4F12 or CYP4X1 or CYP4F8 or CYP2B6 or CYP2F1 or CYP2A13 or CYP2A7 or CYP2A6 | -
MAR04045: Microsomal Epoxide Hydrolase | H2O + 7,12-Dimethylbenz[A]Anthracene-3,4-Oxide → 7,12-Dimethylbenz[A]Anthracene-3,4-Diol | endoplasmic reticulum | 3.3.2.9 | EPHX1 | -
MAR04051: Unspecific Monooxygenase | H+ + NADPH + O2 + 7,12-Dimethylbenz[A]Anthracene-3,4-Diol → H2O + NADP+ + 7,12-Dimethylbenz[A]Anthracene-3,4-Diol-1,2-Epoxide | endoplasmic reticulum | 1.14.14.1 | CYP3A43 or CYP2D6 or CYP3A5 or CYP2C18 or CYP2E1 or CYP2J2 or CYP19A1 or CYP1B1 or CYP2C9 or CYP2C8 or CYP1A1 or CYP1A2 or CYP4B1 or CYP3A4 or CYP3A7 or CYP2S1 or CYP4F11 or CYP4Z1 or CYP4F12 or CYP4X1 or CYP4F8 or CYP2B6 or CYP2F1 or CYP2A13 or CYP2A7 or CYP2A6 | -
MAR04047: Microsomal Epoxide Hydrolase | H2O + 7,12-Dimethylbenz[A]Anthracene-3,4-Oxide → 7,12-Dimethylbenz[A]Anthracene-3,4-Diol | peroxisome | 3.3.2.9 | EPHX2 | -
MAR04053: Unspecific Monooxygenase | H+ + NADPH + O2 + Dibenzo[A,L]Pyrene → H2O + NADP+ + Dibenzo[A,L]Pyrene-11,12-Epoxide | cytosol | 1.14.14.1 | - | -
MAR04057: Microsomal Epoxide Hydrolase | H2O + Dibenzo[A,L]Pyrene-11,12-Epoxide → Dibenzo[A,L]Pyrene-11,12-Diol | cytosol | 3.3.2.9 | EPHX2 | -
MAR04088: Unspecific Monooxygenase | NADPH + O2 + Dibenzo[A,L]Pyrene-11,12-Diol → H+ + H2O + NADP+ + Dibenzo[A,L]Pyrene-11,12-Diol-13,14-Epoxide | cytosol | 1.14.14.1 | - | -
MAR04055: Unspecific Monooxygenase | H+ + NADPH + O2 + Dibenzo[A,L]Pyrene → H2O + NADP+ + Dibenzo[A,L]Pyrene-11,12-Epoxide | endoplasmic reticulum | 1.14.14.1 | CYP3A43 or CYP2D6 or CYP3A5 or CYP2C18 or CYP2E1 or CYP2J2 or CYP19A1 or CYP1B1 or CYP2C9 or CYP2C8 or CYP1A1 or CYP1A2 or CYP4B1 or CYP3A4 or CYP3A7 or CYP2S1 or CYP4F11 or CYP4Z1 or CYP4F12 or CYP4X1 or CYP4F8 or CYP2B6 or CYP2F1 or CYP2A13 or CYP2A7 or CYP2A6 | -
MAR04074: Microsomal Epoxide Hydrolase | H2O + Dibenzo[A,L]Pyrene-11,12-Epoxide → Dibenzo[A,L]Pyrene-11,12-Diol | endoplasmic reticulum | 3.3.2.9 | EPHX1 | -
MAR04090: Unspecific Monooxygenase | NADPH + O2 + Dibenzo[A,L]Pyrene-11,12-Diol → H+ + H2O + NADP+ + Dibenzo[A,L]Pyrene-11,12-Diol-13,14-Epoxide | endoplasmic reticulum | 1.14.14.1 | CYP3A43 or CYP2D6 or CYP3A5 or CYP2C18 or CYP2E1 or CYP2J2 or CYP19A1 or CYP1B1 or CYP2C9 or CYP2C8 or CYP1A1 or CYP1A2 or CYP4B1 or CYP3A4 or CYP3A7 or CYP2S1 or CYP4F11 or CYP4Z1 or CYP4F12 or CYP4X1 or CYP4F8 or CYP2B6 or CYP2F1 or CYP2A13 or CYP2A7 or CYP2A6 | -
MAR04076: Microsomal Epoxide Hydrolase | H2O + Dibenzo[A,L]Pyrene-11,12-Epoxide → Dibenzo[A,L]Pyrene-11,12-Diol | peroxisome | 3.3.2.9 | EPHX2 | -
Boundary reactions, extracellular, leaves the system: lovastatin-hydroxyacid form; pitavastatin-M13.